Anthocyanin biosynthesis in Pseudomonas aeruginosa PAO1
Subsystem of Pseudomonas_aeruginosa_PAO1_SEED_model (liaochen1988/Source_code_for_Pseudomonas_Metabolomics_Paper), a genome-scale metabolic model of Pseudomonas aeruginosa PAO1. It holds 6 reactions and 1 gene.
The model file names no subsystems; reactions are grouped by the subsystem or pathway that their identifiers have in BiGG, VMH, KEGG or MetaCyc, so a group may be only a fragment of its pathway.

reaction | equation | compartment | EC | gene rule | PMID
hydroxycinnamoyl CoA anthocyanidin 3 5 diglucoside 5 O glucoside 6 O hydroxycinnamoyltransferase | 4-Coumaroyl-CoA + Pelargonin ⇌ CoA + Pelargonidin 3-O-beta-D-glucoside 5-O-(6-coumaroyl-beta-D-glucoside) | cytosol_0 | 2.3.1.153 | fig|287.6655.peg.5840 | -
hydroxycinnamoyl CoA anthocyanidin 3 5 diglucoside 5 O glucoside 6 O hydroxycinnamoyltransferase | Caffeoyl-CoA + Cyanin ⇌ CoA + Cyanidin 3-glucoside 5-caffeoylglucoside | cytosol_0 | 2.3.1.153 | fig|287.6655.peg.5840 | -
hydroxycinnamoyl CoA anthocyanidin 3 5 diglucoside 5 O glucoside 6 O hydroxycinnamoyltransferase | Caffeoyl-CoA + Delphin ⇌ CoA + Delphinidin 3-glucoside 5-caffoyl-glucoside | cytosol_0 | 2.3.1.153 | fig|287.6655.peg.5840 | -
hydroxycinnamoyl CoA anthocyanidin 3 5 diglucoside 5 O glucoside 6 O hydroxycinnamoyltransferase | 4-Coumaroyl-CoA + Delphin ⇌ CoA + Delphinidin 3-O-beta-D-glucoside 5-O-(6-coumaroyl-beta-D-glucoside) | cytosol_0 | 2.3.1.153 | fig|287.6655.peg.5840 | -
hydroxycinnamoyl CoA anthocyanidin 3 5 diglucoside 5 O glucoside 6 O hydroxycinnamoyltransferase | Caffeoyl-CoA + Pelargonin ⇌ CoA + Pelargonidin 3-glucoside 5-caffeoylglucoside | cytosol_0 | 2.3.1.153 | fig|287.6655.peg.5840 | -
hydroxycinnamoyl CoA anthocyanidin 3 5 diglucoside 5 O glucoside 6 O hydroxycinnamoyltransferase | 4-Coumaroyl-CoA + Cyanin ⇌ CoA + Cyanidin 3-O-beta-D-glucoside 5-O-(6-coumaroyl-beta-D-glucoside) | cytosol_0 | 2.3.1.153 | fig|287.6655.peg.5840 | -